A KEGG organism pathway
Organism: Pseudomonas mucidolens (Prokaryotes > Bacteria > other Gammaproteobacteria > Pseudomonas) (part 1 of 10)
The steps and any description are KEGG's general ones. This genome's genes are matched to them by orthology.

[Reaction sequence 1]
(1) Acetyl-[acyl-carrier protein] + Malonyl-[acyl-carrier protein] <=> Acetoacetyl-[acp]. Acetyl-[acyl-carrier protein] + Malonyl-[acyl-carrier protein] <=> Acetoacetyl-[acp] + CO2 + Acyl-carrier protein (R04355, EC 2.3.1.179, 2.3.1.41). Catalysed by 3-oxoacyl-[acyl-carrier-protein] synthase I: fabF_2 (NCTC8068_00437), fabB (NCTC8068_03703); 3-oxoacyl-[acyl-carrier-protein] synthase II: fabF_1 (NCTC8068_00434), fabF_3 (NCTC8068_01462), fabF_4 (NCTC8068_02378).
(2) Acetoacetyl-[acp] <=> (3R)-3-Hydroxybutanoyl-[acyl-carrier protein]. (3R)-3-Hydroxybutanoyl-[acyl-carrier protein] + NADP+ <=> Acetoacetyl-[acp] + NADPH + H+ (R04533, EC 1.1.1.100). Catalysed by 3-oxoacyl-[acyl-carrier protein] reductase: fabG_1 (NCTC8068_00178), fabG_4 (NCTC8068_00435), fabG_5 (NCTC8068_00639), fabG_6 (NCTC8068_01460), fabG_7 (NCTC8068_01550), fabG_14 (NCTC8068_02400), fabG_15 (NCTC8068_02439), fabG_17 (NCTC8068_02798), fabG_20 (NCTC8068_03338), fabG_24 (NCTC8068_04273), NCTC8068_04274.
(3) (3R)-3-Hydroxybutanoyl-[acyl-carrier protein] <=> But-2-enoyl-[acyl-carrier protein]. (3R)-3-Hydroxybutanoyl-[acyl-carrier protein] <=> But-2-enoyl-[acyl-carrier protein] + H2O (R04428, EC 4.2.1.59). Catalysed by 3-hydroxyacyl-[acyl-carrier protein] dehydratase / trans-2-decenoyl-[acyl-carrier protein] isomerase: fabA (NCTC8068_03702); 3-hydroxyacyl-[acyl-carrier-protein] dehydratase: fabZ (NCTC8068_01193).
(4) But-2-enoyl-[acyl-carrier protein] <=> Butyryl-[acp]. Butyryl-[acp] + NAD+ <=> But-2-enoyl-[acyl-carrier protein] + NADH + H+ (R04429, EC 1.3.1.9). Catalysed by enoyl-[acyl-carrier protein] reductase / trans-2-enoyl-CoA reductase (NAD+): NCTC8068_03521.
(5) Butyryl-[acp] + Malonyl-[acyl-carrier protein] <=> 3-Oxohexanoyl-[acp]. Butyryl-[acp] + Malonyl-[acyl-carrier protein] <=> 3-Oxohexanoyl-[acp] + CO2 + Acyl-carrier protein (R04952, EC 2.3.1.179, 2.3.1.41). Catalysed by 3-oxoacyl-[acyl-carrier-protein] synthase I: fabF_2, fabB; 3-oxoacyl-[acyl-carrier-protein] synthase II: fabF_1, fabF_3, fabF_4.
(6) 3-Oxohexanoyl-[acp] <=> (3R)-3-Hydroxyhexanoyl-[acyl-carrier protein]. (3R)-3-Hydroxyhexanoyl-[acyl-carrier protein] + NADP+ <=> 3-Oxohexanoyl-[acp] + NADPH + H+ (R04953, EC 1.1.1.100). Catalysed by 3-oxoacyl-[acyl-carrier protein] reductase: fabG_1, fabG_4, fabG_5, fabG_6, fabG_7, fabG_14, fabG_15, fabG_17, fabG_20, fabG_24, NCTC8068_04274.
(7) (3R)-3-Hydroxyhexanoyl-[acyl-carrier protein] <=> trans-Hex-2-enoyl-[acp]. (3R)-3-Hydroxyhexanoyl-[acyl-carrier protein] <=> trans-Hex-2-enoyl-[acp] + H2O (R04954, EC 4.2.1.59). Catalysed by 3-hydroxyacyl-[acyl-carrier protein] dehydratase / trans-2-decenoyl-[acyl-carrier protein] isomerase: fabA; 3-hydroxyacyl-[acyl-carrier-protein] dehydratase: fabZ.
(8) trans-Hex-2-enoyl-[acp] <=> Hexanoyl-[acp]. Hexanoyl-[acp] + NAD+ <=> trans-Hex-2-enoyl-[acp] + NADH + H+ (R04955, EC 1.3.1.9). Catalysed by enoyl-[acyl-carrier protein] reductase / trans-2-enoyl-CoA reductase (NAD+): NCTC8068_03521.
(9) Hexanoyl-[acp] + Malonyl-[acyl-carrier protein] <=> 3-Oxooctanoyl-[acp]. Hexanoyl-[acp] + Malonyl-[acyl-carrier protein] <=> 3-Oxooctanoyl-[acp] + CO2 + Acyl-carrier protein (R04957, EC 2.3.1.179, 2.3.1.41). Catalysed by 3-oxoacyl-[acyl-carrier-protein] synthase I: fabF_2, fabB; 3-oxoacyl-[acyl-carrier-protein] synthase II: fabF_1, fabF_3, fabF_4.
(10) 3-Oxooctanoyl-[acp] <=> (3R)-3-Hydroxyoctanoyl-[acyl-carrier protein]. (3R)-3-Hydroxyoctanoyl-[acyl-carrier protein] + NADP+ <=> 3-Oxooctanoyl-[acp] + NADPH + H+ (R04536, EC 1.1.1.100). Catalysed by 3-oxoacyl-[acyl-carrier protein] reductase: fabG_1, fabG_4, fabG_5, fabG_6, fabG_7, fabG_14, fabG_15, fabG_17, fabG_20, fabG_24, NCTC8068_04274.
(11) (3R)-3-Hydroxyoctanoyl-[acyl-carrier protein] <=> trans-Oct-2-enoyl-[acp]. (3R)-3-Hydroxyoctanoyl-[acyl-carrier protein] <=> trans-Oct-2-enoyl-[acp] + H2O (R04537, EC 4.2.1.59). Catalysed by 3-hydroxyacyl-[acyl-carrier protein] dehydratase / trans-2-decenoyl-[acyl-carrier protein] isomerase: fabA; 3-hydroxyacyl-[acyl-carrier-protein] dehydratase: fabZ.
(12) trans-Oct-2-enoyl-[acp] <=> Octanoyl-[acp]. Octanoyl-[acp] + NAD+ <=> trans-Oct-2-enoyl-[acp] + NADH + H+ (R04958, EC 1.3.1.9). Catalysed by enoyl-[acyl-carrier protein] reductase / trans-2-enoyl-CoA reductase (NAD+): NCTC8068_03521.
(13) Octanoyl-[acp] + Malonyl-[acyl-carrier protein] <=> 3-Oxodecanoyl-[acp]. Octanoyl-[acp] + Malonyl-[acyl-carrier protein] <=> 3-Oxodecanoyl-[acp] + CO2 + Acyl-carrier protein (R04960, EC 2.3.1.179, 2.3.1.41). Catalysed by 3-oxoacyl-[acyl-carrier-protein] synthase I: fabF_2, fabB; 3-oxoacyl-[acyl-carrier-protein] synthase II: fabF_1, fabF_3, fabF_4.
(14) 3-Oxodecanoyl-[acp] <=> (3R)-3-Hydroxydecanoyl-[acyl-carrier protein]. (3R)-3-Hydroxydecanoyl-[acyl-carrier protein] + NADP+ <=> 3-Oxodecanoyl-[acp] + NADPH (R04534, EC 1.1.1.100). Catalysed by 3-oxoacyl-[acyl-carrier protein] reductase: fabG_1, fabG_4, fabG_5, fabG_6, fabG_7, fabG_14, fabG_15, fabG_17, fabG_20, fabG_24, NCTC8068_04274.
(15) (3R)-3-Hydroxydecanoyl-[acyl-carrier protein] <=> trans-Dec-2-enoyl-[acp]. (3R)-3-Hydroxydecanoyl-[acyl-carrier protein] <=> trans-Dec-2-enoyl-[acp] + H2O (R04535, EC 4.2.1.59). Catalysed by 3-hydroxyacyl-[acyl-carrier protein] dehydratase / trans-2-decenoyl-[acyl-carrier protein] isomerase: fabA; 3-hydroxyacyl-[acyl-carrier-protein] dehydratase: fabZ.
(16) trans-Dec-2-enoyl-[acp] <=> Decanoyl-[acp]. Decanoyl-[acp] + NAD+ <=> trans-Dec-2-enoyl-[acp] + NADH + H+ (R04961, EC 1.3.1.9). Catalysed by enoyl-[acyl-carrier protein] reductase / trans-2-enoyl-CoA reductase (NAD+): NCTC8068_03521.
(17) Decanoyl-[acp] + Malonyl-[acyl-carrier protein] <=> 3-Oxododecanoyl-[acp]. Decanoyl-[acp] + Malonyl-[acyl-carrier protein] <=> 3-Oxododecanoyl-[acp] + CO2 + Acyl-carrier protein (R04963, EC 2.3.1.179, 2.3.1.41). Catalysed by 3-oxoacyl-[acyl-carrier-protein] synthase I: fabF_2, fabB; 3-oxoacyl-[acyl-carrier-protein] synthase II: fabF_1, fabF_3, fabF_4.
(18) 3-Oxododecanoyl-[acp] <=> (3R)-3-Hydroxydodecanoyl-[acyl-carrier protein]. (3R)-3-Hydroxydodecanoyl-[acyl-carrier protein] + NADP+ <=> 3-Oxododecanoyl-[acp] + NADPH + H+ (R04964, EC 1.1.1.100). Catalysed by 3-oxoacyl-[acyl-carrier protein] reductase: fabG_1, fabG_4, fabG_5, fabG_6, fabG_7, fabG_14, fabG_15, fabG_17, fabG_20, fabG_24, NCTC8068_04274.
(19) (3R)-3-Hydroxydodecanoyl-[acyl-carrier protein] <=> trans-Dodec-2-enoyl-[acp]. (3R)-3-Hydroxydodecanoyl-[acyl-carrier protein] <=> trans-Dodec-2-enoyl-[acp] + H2O (R04965, EC 4.2.1.59). Catalysed by 3-hydroxyacyl-[acyl-carrier protein] dehydratase / trans-2-decenoyl-[acyl-carrier protein] isomerase: fabA; 3-hydroxyacyl-[acyl-carrier-protein] dehydratase: fabZ.
(20) trans-Dodec-2-enoyl-[acp] <=> Dodecanoyl-[acyl-carrier protein]. Dodecanoyl-[acyl-carrier protein] + NAD+ <=> trans-Dodec-2-enoyl-[acp] + NADH + H+ (R04724, EC 1.3.1.9). Catalysed by enoyl-[acyl-carrier protein] reductase / trans-2-enoyl-CoA reductase (NAD+): NCTC8068_03521.
(21) Dodecanoyl-[acyl-carrier protein] + Malonyl-[acyl-carrier protein] <=> 3-Oxotetradecanoyl-[acp]. Dodecanoyl-[acyl-carrier protein] + Malonyl-[acyl-carrier protein] <=> 3-Oxotetradecanoyl-[acp] + CO2 + Acyl-carrier protein (R04726, EC 2.3.1.179, 2.3.1.41). Catalysed by 3-oxoacyl-[acyl-carrier-protein] synthase I: fabF_2, fabB; 3-oxoacyl-[acyl-carrier-protein] synthase II: fabF_1, fabF_3, fabF_4.
(22) 3-Oxotetradecanoyl-[acp] <=> (3R)-3-Hydroxytetradecanoyl-[acyl-carrier protein]. (3R)-3-Hydroxytetradecanoyl-[acyl-carrier protein] + NADP+ <=> 3-Oxotetradecanoyl-[acp] + NADPH + H+ (R04566, EC 1.1.1.100). Catalysed by 3-oxoacyl-[acyl-carrier protein] reductase: fabG_1, fabG_4, fabG_5, fabG_6, fabG_7, fabG_14, fabG_15, fabG_17, fabG_20, fabG_24, NCTC8068_04274.
(23) (3R)-3-Hydroxytetradecanoyl-[acyl-carrier protein] <=> trans-Tetradec-2-enoyl-[acp]. (3R)-3-Hydroxytetradecanoyl-[acyl-carrier protein] <=> trans-Tetradec-2-enoyl-[acp] + H2O (R04568, EC 4.2.1.59). Catalysed by 3-hydroxyacyl-[acyl-carrier protein] dehydratase / trans-2-decenoyl-[acyl-carrier protein] isomerase: fabA; 3-hydroxyacyl-[acyl-carrier-protein] dehydratase: fabZ.
(24) trans-Tetradec-2-enoyl-[acp] <=> Tetradecanoyl-[acp]. Tetradecanoyl-[acp] + NAD+ <=> trans-Tetradec-2-enoyl-[acp] + NADH + H+ (R04966, EC 1.3.1.9). Catalysed by enoyl-[acyl-carrier protein] reductase / trans-2-enoyl-CoA reductase (NAD+): NCTC8068_03521.
(25) Tetradecanoyl-[acp] + Malonyl-[acyl-carrier protein] <=> 3-Oxohexadecanoyl-[acp]. Tetradecanoyl-[acp] + Malonyl-[acyl-carrier protein] <=> 3-Oxohexadecanoyl-[acp] + CO2 + Acyl-carrier protein (R04968, EC 2.3.1.179, 2.3.1.41). Catalysed by 3-oxoacyl-[acyl-carrier-protein] synthase I: fabF_2, fabB; 3-oxoacyl-[acyl-carrier-protein] synthase II: fabF_1, fabF_3, fabF_4.
(26) 3-Oxohexadecanoyl-[acp] <=> (3R)-3-Hydroxypalmitoyl-[acyl-carrier protein]. (3R)-3-Hydroxypalmitoyl-[acyl-carrier protein] + NADP+ <=> 3-Oxohexadecanoyl-[acp] + NADPH + H+ (R04543, EC 1.1.1.100). Catalysed by 3-oxoacyl-[acyl-carrier protein] reductase: fabG_1, fabG_4, fabG_5, fabG_6, fabG_7, fabG_14, fabG_15, fabG_17, fabG_20, fabG_24, NCTC8068_04274.
(27) (3R)-3-Hydroxypalmitoyl-[acyl-carrier protein] <=> trans-Hexadec-2-enoyl-[acp]. (3R)-3-Hydroxypalmitoyl-[acyl-carrier protein] <=> trans-Hexadec-2-enoyl-[acp] + H2O (R04544, EC 4.2.1.59). Catalysed by 3-hydroxyacyl-[acyl-carrier protein] dehydratase / trans-2-decenoyl-[acyl-carrier protein] isomerase: fabA; 3-hydroxyacyl-[acyl-carrier-protein] dehydratase: fabZ.
(28) trans-Hexadec-2-enoyl-[acp] <=> Hexadecanoyl-[acp]. Hexadecanoyl-[acp] + NAD+ <=> trans-Hexadec-2-enoyl-[acp] + NADH + H+ (R04969, EC 1.3.1.9). Catalysed by enoyl-[acyl-carrier protein] reductase / trans-2-enoyl-CoA reductase (NAD+): NCTC8068_03521.

[Reaction sequence 2 (genes listed for only part of it)]
(1) Palmitoyl-CoA <=> trans-Hexadec-2-enoyl-CoA. Palmitoyl-CoA + FAD <=> trans-Hexadec-2-enoyl-CoA + FADH2 (R01279, EC 1.3.8.7, 1.3.8.8, 1.3.99.-). Catalysed by acyl-CoA dehydrogenase: NCTC8068_01634, NCTC8068_02527, bbsG (NCTC8068_03114); long-chain-acyl-CoA dehydrogenase: NCTC8068_04463; acyl-CoA dehydrogenase: NCTC8068_02799, fadE (NCTC8068_03674).
(2) trans-Hexadec-2-enoyl-CoA <=> (S)-3-Hydroxyhexadecanoyl-CoA. (S)-3-Hydroxyhexadecanoyl-CoA <=> trans-Hexadec-2-enoyl-CoA + H2O (R04738, EC 4.2.1.17). Catalysed by enoyl-CoA hydratase: echA8_3 (NCTC8068_02308); 3-hydroxyacyl-CoA dehydrogenase / enoyl-CoA hydratase / 3-hydroxybutyryl-CoA epimerase: fadJ (NCTC8068_01504); 3-hydroxyacyl-CoA dehydrogenase / enoyl-CoA hydratase / 3-hydroxybutyryl-CoA epimerase / enoyl-CoA isomerase: fadB (NCTC8068_01670).
(3) (S)-3-Hydroxyhexadecanoyl-CoA <=> 3-Oxopalmitoyl-CoA. (S)-3-Hydroxyhexadecanoyl-CoA + NAD+ <=> 3-Oxopalmitoyl-CoA + NADH + H+ (R04737, EC 1.1.1.35). Catalysed by 3-hydroxyacyl-CoA dehydrogenase / enoyl-CoA hydratase / 3-hydroxybutyryl-CoA epimerase: fadJ; 3-hydroxyacyl-CoA dehydrogenase / enoyl-CoA hydratase / 3-hydroxybutyryl-CoA epimerase / enoyl-CoA isomerase: fadB.
(4) 3-Oxopalmitoyl-CoA <=> Tetradecanoyl-CoA + Acetyl-CoA. Tetradecanoyl-CoA + Acetyl-CoA <=> CoA + 3-Oxopalmitoyl-CoA (R03991, EC 2.3.1.16). Catalysed by acetyl-CoA acyltransferase: fadA_2 (NCTC8068_01671), fadA4 (NCTC8068_01744).
(5) Tetradecanoyl-CoA <=> trans-Tetradec-2-enoyl-CoA. Tetradecanoyl-CoA + FAD <=> trans-Tetradec-2-enoyl-CoA + FADH2 (R03990, EC 1.3.8.7, 1.3.8.8, 1.3.99.-). Catalysed by acyl-CoA dehydrogenase: NCTC8068_01634, NCTC8068_02527, bbsG; long-chain-acyl-CoA dehydrogenase: NCTC8068_04463; acyl-CoA dehydrogenase: NCTC8068_02799, fadE.
(6) trans-Tetradec-2-enoyl-CoA <=> (S)-3-Hydroxytetradecanoyl-CoA. (S)-3-Hydroxytetradecanoyl-CoA <=> trans-Tetradec-2-enoyl-CoA + H2O (R04740, EC 4.2.1.17). Catalysed by enoyl-CoA hydratase: echA8_3; 3-hydroxyacyl-CoA dehydrogenase / enoyl-CoA hydratase / 3-hydroxybutyryl-CoA epimerase: fadJ; 3-hydroxyacyl-CoA dehydrogenase / enoyl-CoA hydratase / 3-hydroxybutyryl-CoA epimerase / enoyl-CoA isomerase: fadB.
(7) (S)-3-Hydroxytetradecanoyl-CoA <=> 3-Oxotetradecanoyl-CoA. (S)-3-Hydroxytetradecanoyl-CoA + NAD+ <=> 3-Oxotetradecanoyl-CoA + NADH (R04739, EC 1.1.1.35). Catalysed by 3-hydroxyacyl-CoA dehydrogenase / enoyl-CoA hydratase / 3-hydroxybutyryl-CoA epimerase: fadJ; 3-hydroxyacyl-CoA dehydrogenase / enoyl-CoA hydratase / 3-hydroxybutyryl-CoA epimerase / enoyl-CoA isomerase: fadB.
(8) 3-Oxotetradecanoyl-CoA <=> Lauroyl-CoA + Acetyl-CoA. Lauroyl-CoA + Acetyl-CoA <=> CoA + 3-Oxotetradecanoyl-CoA (R03858, EC 2.3.1.16). Catalysed by acetyl-CoA acyltransferase: fadA_2, fadA4.
(9) Lauroyl-CoA <=> 2-trans-Dodecenoyl-CoA. Lauroyl-CoA + FAD <=> 2-trans-Dodecenoyl-CoA + FADH2 (R03857, EC 1.3.8.7, 1.3.8.8, 1.3.99.-). Catalysed by acyl-CoA dehydrogenase: NCTC8068_01634, NCTC8068_02527, bbsG; long-chain-acyl-CoA dehydrogenase: NCTC8068_04463; acyl-CoA dehydrogenase: NCTC8068_02799, fadE.
(10) 2-trans-Dodecenoyl-CoA <=> (S)-3-Hydroxydodecanoyl-CoA. (S)-3-Hydroxydodecanoyl-CoA <=> 2-trans-Dodecenoyl-CoA + H2O (R04170, EC 4.2.1.17). Catalysed by enoyl-CoA hydratase: echA8_3; 3-hydroxyacyl-CoA dehydrogenase / enoyl-CoA hydratase / 3-hydroxybutyryl-CoA epimerase: fadJ; 3-hydroxyacyl-CoA dehydrogenase / enoyl-CoA hydratase / 3-hydroxybutyryl-CoA epimerase / enoyl-CoA isomerase: fadB.
(11) (S)-3-Hydroxydodecanoyl-CoA <=> 3-Oxododecanoyl-CoA. (S)-3-Hydroxydodecanoyl-CoA + NAD+ <=> 3-Oxododecanoyl-CoA + NADH + H+ (R04741, EC 1.1.1.35). Catalysed by 3-hydroxyacyl-CoA dehydrogenase / enoyl-CoA hydratase / 3-hydroxybutyryl-CoA epimerase: fadJ; 3-hydroxyacyl-CoA dehydrogenase / enoyl-CoA hydratase / 3-hydroxybutyryl-CoA epimerase / enoyl-CoA isomerase: fadB.
(12) 3-Oxododecanoyl-CoA <=> Decanoyl-CoA + Acetyl-CoA. Decanoyl-CoA + Acetyl-CoA <=> CoA + 3-Oxododecanoyl-CoA (R04742, EC 2.3.1.16). Catalysed by acetyl-CoA acyltransferase: fadA_2, fadA4.
(13) Decanoyl-CoA <=> trans-Dec-2-enoyl-CoA. Decanoyl-CoA + FAD <=> trans-Dec-2-enoyl-CoA + FADH2 (R04754, EC 1.3.8.7, 1.3.8.8, 1.3.99.-). Catalysed by acyl-CoA dehydrogenase: NCTC8068_01634, NCTC8068_02527, bbsG; long-chain-acyl-CoA dehydrogenase: NCTC8068_04463; acyl-CoA dehydrogenase: NCTC8068_02799, fadE.
(14) trans-Dec-2-enoyl-CoA <=> (S)-Hydroxydecanoyl-CoA. (S)-Hydroxydecanoyl-CoA <=> trans-Dec-2-enoyl-CoA + H2O (R04744, EC 4.2.1.17). Catalysed by enoyl-CoA hydratase: echA8_3; 3-hydroxyacyl-CoA dehydrogenase / enoyl-CoA hydratase / 3-hydroxybutyryl-CoA epimerase: fadJ; 3-hydroxyacyl-CoA dehydrogenase / enoyl-CoA hydratase / 3-hydroxybutyryl-CoA epimerase / enoyl-CoA isomerase: fadB.
(15) (S)-Hydroxydecanoyl-CoA <=> 3-Oxodecanoyl-CoA. Reaction R04743. No gene is listed for this step.
(16) 3-Oxodecanoyl-CoA <=> Octanoyl-CoA + Acetyl-CoA. Octanoyl-CoA + Acetyl-CoA <=> CoA + 3-Oxodecanoyl-CoA (R03778, EC 2.3.1.16). Catalysed by acetyl-CoA acyltransferase: fadA_2, fadA4.
(17) Octanoyl-CoA <=> trans-Oct-2-enoyl-CoA. Octanoyl-CoA + FAD <=> trans-Oct-2-enoyl-CoA + FADH2 (R03777, EC 1.3.8.7, 1.3.8.8, 1.3.99.-). Catalysed by acyl-CoA dehydrogenase: NCTC8068_01634, NCTC8068_02527, bbsG; long-chain-acyl-CoA dehydrogenase: NCTC8068_04463; acyl-CoA dehydrogenase: NCTC8068_02799, fadE.
(18) trans-Oct-2-enoyl-CoA <=> (S)-3-Hydroxyoctanoyl-CoA. (S)-3-Hydroxyoctanoyl-CoA <=> trans-Oct-2-enoyl-CoA + H2O (R04746, EC 4.2.1.17). Catalysed by enoyl-CoA hydratase: echA8_3; 3-hydroxyacyl-CoA dehydrogenase / enoyl-CoA hydratase / 3-hydroxybutyryl-CoA epimerase: fadJ; 3-hydroxyacyl-CoA dehydrogenase / enoyl-CoA hydratase / 3-hydroxybutyryl-CoA epimerase / enoyl-CoA isomerase: fadB.
(19) (S)-3-Hydroxyoctanoyl-CoA <=> 3-Oxooctanoyl-CoA. (S)-3-Hydroxyoctanoyl-CoA + NAD+ <=> 3-Oxooctanoyl-CoA + NADH + H+ (R04745, EC 1.1.1.35). Catalysed by 3-hydroxyacyl-CoA dehydrogenase / enoyl-CoA hydratase / 3-hydroxybutyryl-CoA epimerase: fadJ; 3-hydroxyacyl-CoA dehydrogenase / enoyl-CoA hydratase / 3-hydroxybutyryl-CoA epimerase / enoyl-CoA isomerase: fadB.
(20) 3-Oxooctanoyl-CoA <=> Hexanoyl-CoA + Acetyl-CoA. Hexanoyl-CoA + Acetyl-CoA <=> CoA + 3-Oxooctanoyl-CoA (R04747, EC 2.3.1.16). Catalysed by acetyl-CoA acyltransferase: fadA_2, fadA4.
(21) Hexanoyl-CoA <=> trans-Hex-2-enoyl-CoA. Hexanoyl-CoA + FAD <=> trans-Hex-2-enoyl-CoA + FADH2 (R04751, EC 1.3.8.1, 1.3.8.7, 1.3.8.8, 1.3.99.-). Catalysed by butyryl-CoA dehydrogenase: NCTC8068_02307; acyl-CoA dehydrogenase: NCTC8068_01634, NCTC8068_02527, bbsG; long-chain-acyl-CoA dehydrogenase: NCTC8068_04463; acyl-CoA dehydrogenase: NCTC8068_02799, fadE.
(22) trans-Hex-2-enoyl-CoA <=> (S)-Hydroxyhexanoyl-CoA. (S)-Hydroxyhexanoyl-CoA <=> trans-Hex-2-enoyl-CoA + H2O (R04749, EC 4.2.1.17). Catalysed by enoyl-CoA hydratase: echA8_3; 3-hydroxyacyl-CoA dehydrogenase / enoyl-CoA hydratase / 3-hydroxybutyryl-CoA epimerase: fadJ; 3-hydroxyacyl-CoA dehydrogenase / enoyl-CoA hydratase / 3-hydroxybutyryl-CoA epimerase / enoyl-CoA isomerase: fadB.
(23) (S)-Hydroxyhexanoyl-CoA <=> 3-Oxohexanoyl-CoA. (S)-Hydroxyhexanoyl-CoA + NAD+ <=> 3-Oxohexanoyl-CoA + NADH + H+ (R04748, EC 1.1.1.35). Catalysed by 3-hydroxyacyl-CoA dehydrogenase / enoyl-CoA hydratase / 3-hydroxybutyryl-CoA epimerase: fadJ; 3-hydroxyacyl-CoA dehydrogenase / enoyl-CoA hydratase / 3-hydroxybutyryl-CoA epimerase / enoyl-CoA isomerase: fadB.
(24) 3-Oxohexanoyl-CoA <=> Butanoyl-CoA + Acetyl-CoA. Acetyl-CoA + Butanoyl-CoA <=> CoA + 3-Oxohexanoyl-CoA (R01177, EC 2.3.1.16, 2.3.1.9). Catalysed by acetyl-CoA C-acetyltransferase: fadI (NCTC8068_00640), fadA_1 (NCTC8068_01503), thlA_1 (NCTC8068_02306), fadI2 (NCTC8068_02795), thlA_2 (NCTC8068_03229); acetyl-CoA acyltransferase: fadA_2, fadA4.
(25) Butanoyl-CoA <=> Crotonoyl-CoA. Butanoyl-CoA + FAD <=> FADH2 + Crotonoyl-CoA (R01175, EC 1.3.8.1, 1.3.8.7, 1.3.99.-). Catalysed by butyryl-CoA dehydrogenase: NCTC8068_02307; acyl-CoA dehydrogenase: NCTC8068_01634, NCTC8068_02527, bbsG; acyl-CoA dehydrogenase: NCTC8068_02799, fadE.
(26) Crotonoyl-CoA <=> (S)-3-Hydroxybutanoyl-CoA. (S)-3-Hydroxybutanoyl-CoA <=> Crotonoyl-CoA + H2O (R03026, EC 4.2.1.17). Catalysed by enoyl-CoA hydratase: echA8_3; 3-hydroxyacyl-CoA dehydrogenase / enoyl-CoA hydratase / 3-hydroxybutyryl-CoA epimerase: fadJ; 3-hydroxyacyl-CoA dehydrogenase / enoyl-CoA hydratase / 3-hydroxybutyryl-CoA epimerase / enoyl-CoA isomerase: fadB.
(27) (S)-3-Hydroxybutanoyl-CoA <=> Acetoacetyl-CoA. (S)-3-Hydroxybutanoyl-CoA + NAD+ <=> Acetoacetyl-CoA + NADH + H+ (R01975, EC 1.1.1.35). Catalysed by 3-hydroxyacyl-CoA dehydrogenase / enoyl-CoA hydratase / 3-hydroxybutyryl-CoA epimerase: fadJ; 3-hydroxyacyl-CoA dehydrogenase / enoyl-CoA hydratase / 3-hydroxybutyryl-CoA epimerase / enoyl-CoA isomerase: fadB.
(28) Acetoacetyl-CoA <=> Acetyl-CoA. 2 Acetyl-CoA <=> CoA + Acetoacetyl-CoA (R00238, EC 2.3.1.16, 2.3.1.9). Catalysed by acetyl-CoA C-acetyltransferase: fadI, fadA_1, thlA_1, fadI2, thlA_2; acetyl-CoA acyltransferase: fadA_2, fadA4.

[Reaction sequence 3]
(1) Acetyl-CoA + Oxaloacetate <=> Citrate. Citrate + CoA <=> Acetyl-CoA + H2O + Oxaloacetate (R00351, EC 2.3.3.1, 2.3.3.5). Catalysed by citrate synthase: gltA (NCTC8068_03727); 2-methylcitrate synthase: prpC (NCTC8068_01565).
(2) Citrate <=> Isocitrate. Citrate <=> cis-Aconitate + H2O (R01325, EC 4.2.1.3). Catalysed by aconitate hydratase: acnA (NCTC8068_01659); aconitate hydratase 2 / 2-methylisocitrate dehydratase: acnB (NCTC8068_02755). Then: Isocitrate <=> cis-Aconitate + H2O (R01900, EC 4.2.1.3). Catalysed by aconitate hydratase: acnA; aconitate hydratase 2 / 2-methylisocitrate dehydratase: acnB. Alternatively: Citrate <=> Isocitrate (R01324, EC 4.2.1.3). Catalysed by aconitate hydratase: acnA; aconitate hydratase 2 / 2-methylisocitrate dehydratase: acnB.
(3) Isocitrate <=> 2-Oxoglutarate. Isocitrate + NADP+ <=> Oxalosuccinate + NADPH + H+ (R01899, EC 1.1.1.42). Catalysed by isocitrate dehydrogenase: icd (NCTC8068_03061), icd2 (NCTC8068_03063). Then: Oxalosuccinate <=> 2-Oxoglutarate + CO2 (R00268, EC 1.1.1.42). Catalysed by isocitrate dehydrogenase: icd, icd2. Alternatively: Isocitrate + NADP+ <=> 2-Oxoglutarate + CO2 + NADPH + H+ (R00267, EC 1.1.1.42). Catalysed by isocitrate dehydrogenase: icd, icd2.
(4) 2-Oxoglutarate + Enzyme N6-(lipoyl)lysine => [Dihydrolipoyllysine-residue succinyltransferase] S-succinyldihydrolipoyllysine. 2-Oxoglutarate + Thiamin diphosphate <=> 3-Carboxy-1-hydroxypropyl-ThPP + CO2 (R00621, EC 1.2.4.2). Catalysed by 2-oxoglutarate dehydrogenase E1 component: sucA (NCTC8068_03721). Then: 3-Carboxy-1-hydroxypropyl-ThPP + Enzyme N6-(lipoyl)lysine <=> [Dihydrolipoyllysine-residue succinyltransferase] S-succinyldihydrolipoyllysine + Thiamin diphosphate (R03316, EC 1.2.4.2). Catalysed by 2-oxoglutarate dehydrogenase E1 component: sucA. Alternatively: 2-Oxoglutarate + Enzyme N6-(lipoyl)lysine <=> [Dihydrolipoyllysine-residue succinyltransferase] S-succinyldihydrolipoyllysine + CO2 (R01700, EC 1.2.4.2). Catalysed by 2-oxoglutarate dehydrogenase E1 component: sucA.
(5) [Dihydrolipoyllysine-residue succinyltransferase] S-succinyldihydrolipoyllysine => Succinyl-CoA + Enzyme N6-(dihydrolipoyl)lysine. Succinyl-CoA + Enzyme N6-(dihydrolipoyl)lysine <=> CoA + [Dihydrolipoyllysine-residue succinyltransferase] S-succinyldihydrolipoyllysine (R02570, EC 2.3.1.61). Catalysed by 2-oxoglutarate dehydrogenase E2 component (dihydrolipoamide succinyltransferase): sucB (NCTC8068_03720).
(6) Enzyme N6-(dihydrolipoyl)lysine <=> Enzyme N6-(lipoyl)lysine. Enzyme N6-(dihydrolipoyl)lysine + NAD+ <=> Enzyme N6-(lipoyl)lysine + NADH + H+ (R07618, EC 1.8.1.4). Catalysed by dihydrolipoyl dehydrogenase: bkdC (NCTC8068_03204), lpdG (NCTC8068_03719).
(7) Succinyl-CoA <=> Succinate. ATP + Succinate + CoA <=> ADP + Orthophosphate + Succinyl-CoA (R00405, EC 6.2.1.5). Catalysed by succinyl-CoA synthetase alpha subunit: sucD (NCTC8068_03716); succinyl-CoA synthetase beta subunit: sucC (NCTC8068_03717). Alternatively: Succinyl-CoA + Acetate <=> Acetyl-CoA + Succinate (R10343, EC 2.8.3.18). Catalysed by succinyl-CoA:acetate CoA-transferase: scpC (NCTC8068_00107).
(8) Succinate <=> Fumarate. Quinone + Succinate <=> Hydroquinone + Fumarate (R02164, EC 1.3.5.1). Catalysed by succinate dehydrogenase flavoprotein subunit: sdhA (NCTC8068_03724); succinate dehydrogenase iron-sulfur subunit: sdhB (NCTC8068_03723); succinate dehydrogenase cytochrome b subunit: sdhC (NCTC8068_03726); succinate dehydrogenase membrane anchor subunit: sdhD (NCTC8068_03725).
(9) Fumarate <=> (S)-Malate. (S)-Malate <=> Fumarate + H2O (R01082, EC 4.2.1.2). Catalysed by fumarate hydratase, class I: fumA (NCTC8068_04124); fumarate hydratase, class II: fumC-1 (NCTC8068_01746), fumC_2 (NCTC8068_04430).
(10) (S)-Malate <=> Oxaloacetate. (S)-Malate + Quinone <=> Oxaloacetate + Hydroquinone (R00361, EC 1.1.5.4). Catalysed by malate dehydrogenase (quinone): mqo_2 (NCTC8068_03524), mqo (NCTC8068_04401).

[Reaction sequence 4 (genes listed for only part of it)]
(1) GTP <=> Formamidopyrimidine nucleoside triphosphate. GTP + H2O <=> Formamidopyrimidine nucleoside triphosphate (R00428, EC 3.5.4.16). Catalysed by GTP cyclohydrolase IA: folE1 (NCTC8068_00954), folE (NCTC8068_01702); GTP cyclohydrolase IB: NCTC8068_05395.
(2) Formamidopyrimidine nucleoside triphosphate <=> 2,5-Diaminopyrimidine nucleoside triphosphate. Formamidopyrimidine nucleoside triphosphate + H2O <=> 2,5-Diaminopyrimidine nucleoside triphosphate + Formate (R05046, EC 3.5.4.16). Catalysed by GTP cyclohydrolase IA: folE1, folE; GTP cyclohydrolase IB: NCTC8068_05395.
(3) 2,5-Diaminopyrimidine nucleoside triphosphate <=> 2,5-Diamino-6-(5'-triphosphoryl-3',4'-trihydroxy-2'-oxopentyl)-amino-4-oxopyrimidine (R05048, EC 3.5.4.16). Catalysed by GTP cyclohydrolase IA: folE1, folE; GTP cyclohydrolase IB: NCTC8068_05395.
(4) 2,5-Diamino-6-(5'-triphosphoryl-3',4'-trihydroxy-2'-oxopentyl)-amino-4-oxopyrimidine <=> 7,8-Dihydroneopterin 3'-triphosphate. 7,8-Dihydroneopterin 3'-triphosphate + H2O <=> 2,5-Diamino-6-(5'-triphosphoryl-3',4'-trihydroxy-2'-oxopentyl)-amino-4-oxopyrimidine (R04639, EC 3.5.4.16). Catalysed by GTP cyclohydrolase IA: folE1, folE; GTP cyclohydrolase IB: NCTC8068_05395.
(5) 7,8-Dihydroneopterin 3'-triphosphate <=> Dihydroneopterin phosphate. Reaction R04638. No gene is listed for this step.
(6) Dihydroneopterin phosphate <=> 7,8-Dihydroneopterin. Reaction R04621. No gene is listed for this step.
  Alternative to steps 5-6: 7,8-Dihydroneopterin 3'-triphosphate <=> 7,8-Dihydroneopterin. 7,8-Dihydroneopterin 3'-triphosphate + 3 H2O <=> 7,8-Dihydroneopterin + 3 Orthophosphate (R04620, EC 3.1.3.1). Catalysed by alkaline phosphatase D: phoD (NCTC8068_04491).
(7) 7,8-Dihydroneopterin <=> 6-(Hydroxymethyl)-7,8-dihydropterin. 7,8-Dihydroneopterin <=> Glycolaldehyde + 6-(Hydroxymethyl)-7,8-dihydropterin (R03504, EC 4.1.2.25). Catalysed by 7,8-dihydroneopterin aldolase/epimerase/oxygenase: folB (NCTC8068_04860).
(8) 6-(Hydroxymethyl)-7,8-dihydropterin <=> 6-Hydroxymethyl-7,8-dihydropterin diphosphate. ATP + 6-(Hydroxymethyl)-7,8-dihydropterin <=> AMP + 6-Hydroxymethyl-7,8-dihydropterin diphosphate (R03503, EC 2.7.6.3). Catalysed by 2-amino-4-hydroxy-6-hydroxymethyldihydropteridine diphosphokinase: folK_1 (NCTC8068_00786), folK_2 (NCTC8068_04859).
(9) From the product of step 7: 6-(Hydroxymethyl)-7,8-dihydropterin <=> Dihydropteroate. 6-(Hydroxymethyl)-7,8-dihydropterin + 4-Aminobenzoate <=> Dihydropteroate + H2O (R03066, EC 2.5.1.15). Catalysed by dihydropteroate synthase: folP (NCTC8068_00766).
(10) From the product of step 8: 6-Hydroxymethyl-7,8-dihydropterin diphosphate <=> Dihydropteroate. 6-Hydroxymethyl-7,8-dihydropterin diphosphate + 4-Aminobenzoate <=> Diphosphate + Dihydropteroate (R03067, EC 2.5.1.15). Catalysed by dihydropteroate synthase: folP.
(11) Dihydropteroate <=> Dihydrofolate. ATP + Dihydropteroate + L-Glutamate <=> ADP + Orthophosphate + Dihydrofolate (R02237, EC 6.3.2.12, 6.3.2.17). Catalysed by dihydrofolate synthase / folylpolyglutamate synthase: folC (NCTC8068_03449).
(12) Dihydrofolate <=> Tetrahydrofolate. Tetrahydrofolate + NAD+ <=> Dihydrofolate + NADH + H+ (R00936, EC 1.5.1.3). Catalysed by dihydrofolate reductase: folA (NCTC8068_05098); dihydromonapterin reductase / dihydrofolate reductase: folM (NCTC8068_00955). Alternatively: Tetrahydrofolate + NADP+ <=> Dihydrofolate + NADPH + H+ (R00939, EC 1.5.1.3). Catalysed by dihydrofolate reductase: folA; dihydromonapterin reductase / dihydrofolate reductase: folM.

[Reaction sequence 5]
(1) 5-Phospho-alpha-D-ribose 1-diphosphate + L-Glutamine <=> 5-Phosphoribosylamine. 5-Phosphoribosylamine + Diphosphate + L-Glutamate <=> L-Glutamine + 5-Phospho-alpha-D-ribose 1-diphosphate + H2O (R01072, EC 2.4.2.14). Catalysed by amidophosphoribosyltransferase: purF (NCTC8068_03446).
(2) 5-Phosphoribosylamine <=> 5'-Phosphoribosylglycinamide. ATP + 5-Phosphoribosylamine + Glycine <=> ADP + Orthophosphate + 5'-Phosphoribosylglycinamide (R04144, EC 6.3.4.13). Catalysed by phosphoribosylamine---glycine ligase: purD (NCTC8068_00613).
(3) 5'-Phosphoribosylglycinamide <=> 5'-Phosphoribosyl-N-formylglycinamide. 10-Formyltetrahydrofolate + 5'-Phosphoribosylglycinamide <=> Tetrahydrofolate + 5'-Phosphoribosyl-N-formylglycinamide (R04325, EC 2.1.2.2). Catalysed by phosphoribosylglycinamide formyltransferase 1: purN (NCTC8068_03859). Alternatively: Formate + ATP + 5'-Phosphoribosylglycinamide <=> ADP + Orthophosphate + 5'-Phosphoribosyl-N-formylglycinamide (R06974, EC 6.3.1.21). Catalysed by phosphoribosylglycinamide formyltransferase 2: purT (NCTC8068_01112).
(4) 5'-Phosphoribosyl-N-formylglycinamide <=> 2-(Formamido)-N1-(5'-phosphoribosyl)acetamidine. ATP + 5'-Phosphoribosyl-N-formylglycinamide + L-Glutamine + H2O <=> ADP + Orthophosphate + 2-(Formamido)-N1-(5'-phosphoribosyl)acetamidine + L-Glutamate (R04463, EC 6.3.5.3). Catalysed by phosphoribosylformylglycinamidine synthase: purL (NCTC8068_01097).
(5) 2-(Formamido)-N1-(5'-phosphoribosyl)acetamidine <=> Aminoimidazole ribotide. ATP + 2-(Formamido)-N1-(5'-phosphoribosyl)acetamidine <=> ADP + Orthophosphate + Aminoimidazole ribotide (R04208, EC 6.3.3.1). Catalysed by phosphoribosylformylglycinamidine cyclo-ligase: purM (NCTC8068_03858).
(6) Aminoimidazole ribotide <=> 5-Carboxyamino-1-(5-phospho-D-ribosyl)imidazole. ATP + Aminoimidazole ribotide + HCO3- <=> ADP + Orthophosphate + 5-Carboxyamino-1-(5-phospho-D-ribosyl)imidazole (R07404, EC 6.3.4.18). Catalysed by 5-(carboxyamino)imidazole ribonucleotide synthase: purK (NCTC8068_05335).
(7) 5-Carboxyamino-1-(5-phospho-D-ribosyl)imidazole <=> 1-(5-Phospho-D-ribosyl)-5-amino-4-imidazolecarboxylate (R07405, EC 5.4.99.18). Catalysed by 5-(carboxyamino)imidazole ribonucleotide mutase: purE (NCTC8068_05336).

This pathway is Metabolic pathways - Pseudomonas mucidolens.
KEGG pathway pmud01100
Class: Pathway map
